AGORA2 Staphylococcus aureus NN54: Phenylalanine metabolism
Organism: Staphylococcus aureus NN54
11 reactions and 11 genes.

1. 3-deoxy-D-arabino-heptulosonate 7-phosphate synthetase (DDPA), EC 4.1.2.15
   D-Erythrose 4-phosphate + H2O + Phosphoenolpyruvate → 2-Dehydro-3-deoxy-D-arabino-heptonate 7-phosphate + phosphate  (cytosol)
   Genes: unknown gene and NN54_RS10820 and unknown gene

2. 3-dehydroquinate synthase (DHQS), EC 4.2.3.4
   2-Dehydro-3-deoxy-D-arabino-heptonate 7-phosphate → 3-Dehydroquinate + phosphate  (cytosol)
   Genes: NN54_RS03410

3. 3-dehydroquinate dehydratase, irreversible (DHQTi), EC 4.2.1.10
   3-Dehydroquinate → 3-Dehydroshikimate + H2O  (cytosol)
   Genes: NN54_RS13000

4. shikimate dehydrogenase (SHK3Dr), EC 1.1.1.25
   3-Dehydroshikimate + H+ + NADPH ⇌ NADP+ + Shikimate  (cytosol)
   Genes: NN54_RS11830

5. shikimate kinase (SHKK), EC 2.7.1.71
   ATP + Shikimate → ADP + H+ + Shikimate 5-phosphate  (cytosol)
   Genes: 1161392.3.767_1.peg

6. 3-phosphoshikimate 1-carboxyvinyltransferase (PSCVT), EC 2.5.1.19
   Phosphoenolpyruvate + Shikimate 5-phosphate ⇌ 5-O-(1-Carboxyvinyl)-3-phosphoshikimate + phosphate  (cytosol)
   Genes: 1161392.3.631_6.peg

7. chorismate synthase (CHORS), EC 4.2.3.5
   5-O-(1-Carboxyvinyl)-3-phosphoshikimate → chorismate + phosphate  (cytosol)
   Genes: 1161392.3.633.peg

8. chorismate mutase (CHORM), EC 5.4.99.5
   chorismate → Prephenate  (cytosol)
   Genes: 1161392.3.2009_10.peg

9. L-arogenate:2-oxoglutarate aminotransferase (LARGNAT), EC 2.6.1.57
   L-Arogenate + Oxaloacetate ⇌ L-aspartate + Prephenate  (cytosol)
   Genes: 1161392.3.1058_21.peg or 1161392.3.1431_17.peg

10. prephenate dehydratase (PPNDH), EC 4.2.1.51
   H+ + Prephenate → CO2 + H2O + keto-phenylpyruvate  (cytosol)
   Genes: 1161392.3.1037_13.peg

11. Phenylalanine Transaminase (PHETA1), EC 2.6.1.1, 2.6.1.42, 2.6.1.5, 2.6.1.57, 2.6.1.58, 2.6.1.9
   2-Oxoglutarate + L-phenylalanine ⇌ L-glutamate + keto-phenylpyruvate  (cytosol)
   Genes: 1161392.3.1058_21.peg or 1161392.3.1431_17.peg

Genes: 1161392.3.2009_10.peg, 1161392.3.633.peg, NN54_RS10820, NN54_RS03410, NN54_RS13000, 1161392.3.1058_21.peg, 1161392.3.1431_17.peg, 1161392.3.1037_13.peg, 1161392.3.631_6.peg, NN54_RS11830, 1161392.3.767_1.peg